Exchange and demand reactions in an organism or community that the file does not name
Subsystem of Gvaginalis_draftGEM_v4 (V-Varga/Vaginomics__GEMs_MCMM), a genome-scale metabolic model of an organism or community that the file does not name. It holds 278 reactions.

Boundary reactions, system, both ways: H2O; ATP; NAD; NADH; NADPH; NADP; Oxygen; ADP; Orthophosphate; CoA; Diphosphate; Ammonia; S Adenosyl L methionine; AMP; Pyruvate; Acetyl_CoA; L_Glutamate; 2_Oxoglutarate; Reduced_acceptor; D_Glucose; Acetate; Glycine; L_Alanine; GTP; L_Lysine; L_Aspartate; CMP; Formate; FMN; L_Arginine; CTP; L_Glutamine; L_Serine; L_Methionine; UTP; L_Tryptophan; L_Phenylalanine; H; L_Tyrosine; Malonyl_CoA; Acetaldehyde; D Fructose 6 phosphate; D Glucose 6 phosphate; sn Glycerol 3 phosphate; D_Fructose; L_Cysteine; Propanoyl_CoA; Tetrahydrofolate; D Glucose 1 phosphate; UMP; 2_Oxobutanoate; D Ribose 5 phosphate; D Glyceraldehyde 3 phosphate; Biotin; D_Ribose; L_Leucine; IMP; dATP; L_Histidine; Butanoyl_CoA; 5 10 Methylenetetrahydrofolate; GMP; L_Proline; L_Homocysteine; Propanoate; Carbamoyl_phosphate; L_Valine; Cellobiose; S Lactate; L_Threonine; 3 Phospho D glycerate; D_Glutamate; beta D Glucose; Acyl carrier protein; Hexadecanoic_acid; Prephenate; Riboflavin; D Gluconic acid; L_Homoserine; alpha D Glucose; CDP_diacylglycerol; Tetrahydrobiopterin; Hydrogen_sulfide; dGTP; HCO3; D_Xylulose; Pyridoxine; Thiosulfate; L_Citrulline; S Dihydroorotate; Thioredoxin; Phosphatidylglycerol; 6 Phospho D gluconate; S 3 Hydroxy 3 methylglutaryl CoA; dAMP; dGMP; dTMP; dUMP; Thiamine; L_Isoleucine; Dihydrofolate; Phosphatidate; R Mevalonate; S Lactaldehyde; 5_Methyltetrahydrofolate; L Aspartate 4 semialdehyde; Nicotinamide D ribonucleotide; dCTP; dUTP; Ethanol; Retinol; Shikimate; R Pantoate; Propane 1 2 diol; 3 Sulfino L alanine; 1 2 Diacyl sn glycerol; Xanthosine 5 phosphate; Reduced adrenal ferredoxin; 2 Deoxy D ribose 5 phosphate; UDP N acetylmuramoyl L alanyl D glutamate; tRNA Tyr; L_Arogenate; Pantetheine; DNA_cytosine; Deamino NAD; Pantothenate; Dephospho_CoA; Dihydropteroate; O Acetyl L serine; alpha D Galactose; 4 Hydroxybutanoic acid; D Alanyl D alanine; O Phospho L serine; UDP N acetylmuramate; O Phospho L homoserine; R 5 Phosphomevalonate; Pantetheine 4 phosphate; R 5 Diphosphomevalonate; Hydroxyproline; L Glutamate 5 semialdehyde; beta D Glucose 6 phosphate; Nicotinate D ribonucleotide; UDP N acetylmuramoyl L alanine; 4 Amino 5 hydroxymethyl 2 methylpyrimidine; 6 Hydroxymethyl 7 8 dihydropterin; Ethylene_glycol; Butanal; Hydrogen_selenide; Carbamate; tRNA Ala.
Boundary reactions, system, both ways: tRNA Arg; tRNA Asp; tRNA Cys; tRNA Glu; tRNA His; tRNA Ile; tRNA Leu; tRNA Lys; tRNA Met; tRNA Phe; tRNA Pro; tRNA Ser; tRNA Thr; tRNA Trp; tRNA Val; Chitobiose; Reduced_FMN; tRNA_guanine; Glutaminyl_tRNA; beta D Fructose; Protein_glutamine; Protein L cysteine; 2 Naphthyl methanol; Reduced NADPH hemoprotein reductase; dTDP L rhamnose; L Asparaginyl tRNA Asn; Apo acyl carrier protein; N R Pantothenoyl L cysteine; Protein N pi phospho L histidine; 5 2 Hydroxyethyl 4 methylthiazole; 5 Phosphoribosyl N formylglycinamide; 5 Methyltetrahydropteroyltri L glutamate; N Acetyl alpha D glucosamine 1 phosphate; 4 Amino 2 methyl 5 phosphooxymethyl pyrimidine; 3R 3 Hydroxybutanoyl acyl carrier protein; 3R 3 Hydroxydecanoyl acyl carrier protein; 3R 3 Hydroxyoctanoyl acyl carrier protein; 3R 3 Hydroxypalmitoyl acyl carrier protein; 6 Thioinosine 5 monophosphate; 3R 3 Hydroxytetradecanoyl acyl carrier protein; 1 5 Phospho D ribosyl 5 amino 4 imidazolecarboxylate; Dihydroflavodoxin; Protein_glycine; Dodecanoyl acyl carrier protein; L_Selenomethionine; 3 4 Dihydroxyphenylethyleneglycol; L_Selenocysteine; Selenohomocysteine; Butyryl acp; 3R 3 Hydroxyhexanoyl acyl carrier protein; Hexanoyl acp; Octanoyl acp; Decanoyl acp; 3R 3 Hydroxydodecanoyl acyl carrier protein; Tetradecanoyl acp; Hexadecanoyl acp; 3_Mercaptolactate; UDP N acetylmuramoyl L alanyl gamma D glutamyl L lysine; Undecaprenyl diphospho N acetylmuramoyl N acetylglucosamine L alanyl gamma D glutamyl L lysyl D alanyl D alanine; 2 Hydroxybutanoic acid; O Phospho 4 hydroxy L threonine; alpha D Glucosamine 1 phosphate; trans 3 Chloro 2 propene 1 ol; cis 3 Chloro 2 propene 1 ol; Chloral_hydrate; Aldophosphamide; Liquiritigenin; 1_Hydroxymethylnaphthalene; 2 Dehydro L idonate; Sulfur carrier protein; Adenylyl sulfur carrier protein; 2E Octadecenoyl acp; 2 Phenyl 1 3 propanediol monocarbamate; 4 Hydroxy 5 phenyltetrahydro 1 3 oxazin 2 one; 6 Thioxanthine 5 monophosphate; tRNA Sec; Methylselenic_acid; tRNA Ile2 cytidine34; beta L Fucopyranose; Sulfate; Succinyl_CoA; 2 Dehydro 3 deoxy D gluconate; Adenylyl_sulfate; dCMP; Reduced_rubredoxin; Cyclohexanone; trans_Cinnamate; Dihydrolipoamide; Diacetyl; 3R 3 Hydroxyacyl CoA; tRNA Gln; Lauroyl_CoA; Octanoyl_CoA; Pseudouridine; tRNA_precursor; Tetradecanoyl_CoA; Dihydrolipoylprotein; R R Butane 2 3 diol; S S Butane 2 3 diol; dTDP 6 deoxy beta L talose; Coproporphyrinogen_III; R 3 Hydroxybutanoyl CoA; 2 Dehydro 3 deoxy L rhamnonate; Hexanoyl_CoA; Decanoyl_CoA; Tetrahydrocortisone; Urocortisol; 3alpha 21 Dihydroxy 5beta pregnane 11 20 dione; Pregnanediol; Phenylpropanoate; Adenylylselenate; Selenate; Enzyme S sulfanylcysteine; Enzyme N6 dihydrolipoyl lysine; 7 Methyl 3 oxo 6 octenoyl CoA; 5 Methyl 3 oxo 4 hexenoyl CoA; tRNA with a 3 cytidine; tRNA with a 3 CC end; 3 Ketoglutaryl acp methyl ester; 3 Ketopimeloyl acp methyl ester; Methylphosphonate; meso 2 3 Butanediol; L_Dihydroanticapsin; CO2; Succinate; Glycerol; Palmitoyl_CoA; Oxaloacetate.